Path2Models BMID000000142779: Benzoxazinoid biosynthesis
Organism: Helicobacter pylori (strain F57)
1 reaction and 1 gene.
The model assigns no subsystems; reactions are grouped by the KEGG pathway of their KEGG reaction, so a group may be only a fragment of its pathway. Arrows are two-way because the pipeline did not curate directions.

1. (1S,2R)-1-C-(indol-3-yl)glycerol 3-phosphate D-glyceraldehyde-3-phosphate-lyase (MNXR5141_i), EC 4.1.2.8, 4.2.1.20
   indole + D-glyceraldehyde 3-phosphate <=> (1S,2R)-1-C-(indol-3-yl)glycerol 3-phosphate(2-)  (intracellular)
   Genes: HPF57_1236
   KEGG R02340